A KEGG organism pathway
Organism: Burkholderia pseudomallei K96243 (Prokaryotes > Bacteria > Betaproteobacteria > Burkholderia)
Genes are placed on KEGG's reference pathway by orthology. The organism may not use every step.

## Reaction sequence 1 (genes listed for only part of it)
Step 1: 5-Phospho-alpha-D-ribose 1-diphosphate <=> 1-(5-Phospho-D-ribosyl)-ATP. 1-(5-Phospho-D-ribosyl)-ATP + Diphosphate <=> ATP + 5-Phospho-alpha-D-ribose 1-diphosphate (R01071, EC 2.4.2.17). Catalysed by ATP phosphoribosyltransferase: hisG (BPSL3140); ATP phosphoribosyltransferase regulatory subunit: BPSL1523.
Step 2: 1-(5-Phospho-D-ribosyl)-ATP => Phosphoribosyl-AMP. 1-(5-Phospho-D-ribosyl)-ATP + H2O <=> Phosphoribosyl-AMP + Diphosphate (R04035, EC 3.6.1.31). Catalysed by phosphoribosyl-ATP pyrophosphohydrolase: hisE (BPSL3131).
Step 3: Phosphoribosyl-AMP => 5-(5-Phospho-D-ribosylaminoformimino)-1-(5-phosphoribosyl)-imidazole-4-carboxamide. Phosphoribosyl-AMP + H2O <=> 5-(5-Phospho-D-ribosylaminoformimino)-1-(5-phosphoribosyl)-imidazole-4-carboxamide (R04037, EC 3.5.4.19). Catalysed by phosphoribosyl-AMP cyclohydrolase: hisI (BPSL3132).
Step 4: 5-(5-Phospho-D-ribosylaminoformimino)-1-(5-phosphoribosyl)-imidazole-4-carboxamide <=> N-(5'-Phospho-D-1'-ribulosylformimino)-5-amino-1-(5''-phospho-D-ribosyl)-4-imidazolecarboxamide (R04640, EC 5.3.1.16). Catalysed by phosphoribosylformimino-5-aminoimidazole carboxamide ribotide isomerase: hisA (BPSL3134).
Step 5: N-(5'-Phospho-D-1'-ribulosylformimino)-5-amino-1-(5''-phospho-D-ribosyl)-4-imidazolecarboxamide => D-erythro-1-(Imidazol-4-yl)glycerol 3-phosphate. N-(5'-Phospho-D-1'-ribulosylformimino)-5-amino-1-(5''-phospho-D-ribosyl)-4-imidazolecarboxamide + L-Glutamine <=> D-erythro-1-(Imidazol-4-yl)glycerol 3-phosphate + 1-(5'-Phosphoribosyl)-5-amino-4-imidazolecarboxamide + L-Glutamate (R04558, EC 4.3.2.10). Catalysed by imidazole glycerol-phosphate synthase subunit HisF: hisF (BPSL3133); imidazole glycerol-phosphate synthase subunit HisH: hisH (BPSL3135).
Step 6: D-erythro-1-(Imidazol-4-yl)glycerol 3-phosphate => 3-(Imidazol-4-yl)-2-oxopropyl phosphate. D-erythro-1-(Imidazol-4-yl)glycerol 3-phosphate <=> 3-(Imidazol-4-yl)-2-oxopropyl phosphate + H2O (R03457, EC 4.2.1.19). Catalysed by imidazoleglycerol-phosphate dehydratase: hisB (BPSL3137).
Step 7: 3-(Imidazol-4-yl)-2-oxopropyl phosphate <=> L-Histidinol phosphate. L-Histidinol phosphate + 2-Oxoglutarate <=> 3-(Imidazol-4-yl)-2-oxopropyl phosphate + L-Glutamate (R03243, EC 2.6.1.9). Catalysed by histidinol-phosphate aminotransferase: hisC (BPSL3138), BPSL0518, BPSL1724.
Step 8: L-Histidinol phosphate => L-Histidinol. Reaction R03013. No gene is listed for this step.
Step 9: L-Histidinol => L-Histidinal. L-Histidinol + NAD+ <=> L-Histidinal + NADH + H+ (R03012, EC 1.1.1.23). Catalysed by histidinol dehydrogenase: hisD (BPSL3139).
Step 10: L-Histidinal => L-Histidine. L-Histidinal + H2O + NAD+ <=> L-Histidine + NADH + H+ (R01163, EC 1.1.1.23). Catalysed by histidinol dehydrogenase: hisD.

## Reaction sequence 2
Step 1: L-Histidine => Urocanate. L-Histidine <=> Urocanate + Ammonia (R01168, EC 4.3.1.3). Catalysed by histidine ammonia-lyase: hutH (BPSL2344), BPSL1676.
Step 2: Urocanate => 4-Imidazolone-5-propanoate. 4-Imidazolone-5-propanoate <=> Urocanate + H2O (R02914, EC 4.2.1.49). Catalysed by urocanate hydratase: hutU (BPSL2342), BPSL1678.
Step 3: 4-Imidazolone-5-propanoate => N-Formimino-L-glutamate. 4-Imidazolone-5-propanoate + H2O <=> N-Formimino-L-glutamate (R02288, EC 3.5.2.7). Catalysed by imidazolonepropionase: BPSL2340.
Step 4: N-Formimino-L-glutamate => N-Formyl-L-glutamate. N-Formimino-L-glutamate + H2O <=> N-Formyl-L-glutamate + Ammonia (R02286, EC 3.5.3.13). Catalysed by formimidoylglutamate deiminase: BPSL2339.
Step 5: N-Formyl-L-glutamate => L-Glutamate. N-Formyl-L-glutamate + H2O <=> Formate + L-Glutamate (R00525, EC 3.5.1.68). Catalysed by N-formylglutamate deformylase: BPSL2338.

## Further reactions
- L-Histidine => Hercynine. L-Histidine + 3 S-Adenosyl-L-methionine + H+ <=> Hercynine + 3 S-Adenosyl-L-homocysteine (R01169, EC 2.1.1.44). Catalysed by L-histidine Nalpha-methyltransferase: BPSS0714.
- Imidazole-4-acetaldehyde => Imidazole-4-acetate. Imidazole-4-acetaldehyde + NAD+ + H2O <=> Imidazole-4-acetate + NADH + H+ (R04065, EC 1.2.1.3). Catalysed by aldehyde dehydrogenase (NAD+): BPSL1550, BPSL1020.

Name of this pathway: Histidine metabolism - Burkholderia pseudomallei K96243
KEGG pathway bps00340
Class: Metabolism > Amino acid metabolism

## Modules complete in this genome
- Histidine biosynthesis, PRPP => histidine (M00026)
- Histidine degradation, histidine => N-formiminoglutamate => glutamate (M00045)
